Complex Alcohol Metabolism in Saccharomyces cerevisiae S288C
Subsystem of 160422_test (tlawrence3/Tasmanian-Devil), a genome-scale metabolic model of Saccharomyces cerevisiae S288C. It holds 25 reactions and 17 genes.
The model file names no subsystems; reactions are grouped by the subsystem or pathway that their identifiers have in BiGG, VMH, KEGG or MetaCyc, so a group may be only a fragment of its pathway.

reaction | equation | compartment | EC | gene rule | PMID
R_3MOBDC: 3 Methyl 2 oxobutanoate decarboxylase | 3 Methyl 2 oxobutanoate + H => 2_methylpropanal + CO2 | cytosol | 4.1.1.72 | PDC5 or PDC1 or (PDC6 and PDC6) | -
R_ALCD23xi: Aldehyde dehydrogenase  isobutyl alcohol  NAD | 2_methylpropanal + H + Nicotinamide adenine dinucleotide reduced => isobutyl_alcohol + Nicotinamide adenine dinucleotide | cytosol | 1.1.1.1 | ADH4 or ADH5 or SFA1 or ADH1 or ADH2 | -
R_OHACT4: Alcohol Acetyltransferase  isobutyl alcohol | Acetyl_CoA + isobutyl_alcohol => Coenzyme_A + isobutyl_acetate | cytosol | - | ATF1 or ATF2 | -
R_ACHLE2: Isobutyl acetate hydrolyzing esterase | H2O + isobutyl_acetate => Acetate + H + isobutyl_alcohol | cytosol | 3.1 | IAH1 | -
R_ALCD23yi: Aldehyde dehydrogenase  isobutyl alcohol  NADP | 2_methylpropanal + H + Nicotinamide adenine dinucleotide phosphate reduced => isobutyl_alcohol + Nicotinamide adenine dinucleotide phosphate | cytosol | 1.1.1, 1.1.1.1, 1.1.1.21 | CSG2 or ADH6 | -
R_3MOPDC: 3 Methyl 2 oxopentanoate decarboxylase | S 3 Methyl 2 oxopentanoate + H => 2_methylbutyraldehyde + CO2 | cytosol | 4.1.1.72 | PDC1 or THI3 or PDC5 or PDC6 or ARO10 | -
R_ALCD22xi: Aldehyde dehydrogenase  2 methylbutanol  NAD | 2_methylbutyraldehyde + H + Nicotinamide adenine dinucleotide reduced => 2 methyl 1 butanol + Nicotinamide adenine dinucleotide | cytosol | 1.1.1.1, 1.1.1.2 | ADH5 or ADH2 or SFA1 or ADH4 or ADH1 | -
R_OHACT3: Alcohol Acetyltransferase  2 methylbutanol | 2 methyl 1 butanol + Acetyl_CoA => 2 methylbutyl acetate + Coenzyme_A | cytosol | - | ATF1 or ATF2 | -
R_ALCD22yi: Aldehyde dehydrogenase  2 methylbutanol  NADP | 2_methylbutyraldehyde + H + Nicotinamide adenine dinucleotide phosphate reduced => 2 methyl 1 butanol + Nicotinamide adenine dinucleotide phosphate | cytosol | 1.1.1.2, 1.1.1.21 | YPR1 or ADH6 or CSG2 | -
R_4MOPDC: 4 Methyl 2 oxopentanoate decarboxylase | 4 Methyl 2 oxopentanoate + H => 3_Methylbutanal + CO2 | cytosol | 4.1.1.1 | THI3 or ARO10 | -
R_ALCD24xi: Aldehyde dehydrogenase  isoamyl alcohol  NAD | 3_Methylbutanal + H + Nicotinamide adenine dinucleotide reduced => Isoamyl_alcohol + Nicotinamide adenine dinucleotide | cytosol | 1.1.1.1, 1.1.1.265 | SFA1 or ADH4 or ADH2 or ADH1 or ADH5 | -
R_OHACT2: Alcohol Acetyltransferase  isoamyl alcohol | Acetyl_CoA + Isoamyl_alcohol => Coenzyme_A + isoamyl_acetate | cytosol | 2.3.1.84 | ATF1 or ATF2 | -
R_ACHLE1: Isoamyl acetate hydrolyzing esterase | H2O + isoamyl_acetate => Acetate + H + Isoamyl_alcohol | cytosol | 3.1 | IAH1 | -
R_ALCD24yi: Aldehyde dehydrogenase  isoamyl alcohol  NADP | 3_Methylbutanal + H + Nicotinamide adenine dinucleotide phosphate reduced => Isoamyl_alcohol + Nicotinamide adenine dinucleotide phosphate | cytosol | 1.1.1.265 | ADH6 or CSG2 | -
R_ALCD22xim: Aldehyde dehydrogenase  2 methylbutanol  NAD   mitochondrial | 2_methylbutyraldehyde + H + Nicotinamide adenine dinucleotide reduced => 2 methyl 1 butanol + Nicotinamide adenine dinucleotide | mitochondrion | 1.1.1.1, 1.1.1.2 | ADH3 | -
R_ALCD23xim: Aldehyde dehydrogenase  isobutyl alcohol  NAD   mitochondrial | 2_methylpropanal + H + Nicotinamide adenine dinucleotide reduced => isobutyl_alcohol + Nicotinamide adenine dinucleotide | mitochondrion | 1.1.1.1 | ADH3 | -
R_ALCD24xim: Aldehyde dehydrogenase  isoamyl alcohol  NAD   mitochondrial | 3_Methylbutanal + H + Nicotinamide adenine dinucleotide reduced => Isoamyl_alcohol + Nicotinamide adenine dinucleotide | mitochondrion | 1.1.1.1, 1.1.1.265 | ADH3 | -
R_ALCD25xi: Aldehyde dehydrogenase  2 phenylethanol  NAD | H + Nicotinamide adenine dinucleotide reduced + Phenylacetaldehyde => 2_phenylethanol + Nicotinamide adenine dinucleotide | cytosol | 1.1.1.1, 1.1.1.90 | ADH4 or ADH2 or SFA1 or ADH1 or ADH5 | -
R_OHACT5: Alcohol Acetyltransferase  Phenylethanol alcohol | 2_phenylethanol + Acetyl_CoA => Coenzyme_A + Phenethyl_acetate | cytosol | 2.3.1.224 | ATF1 or ATF2 | -
R_ALCD25xim: Aldehyde dehydrogenase  2 phenylethanol  NAD   mitochondrial | H + Nicotinamide adenine dinucleotide reduced + Phenylacetaldehyde => 2_phenylethanol + Nicotinamide adenine dinucleotide | mitochondrion | 1.1.1.1, 1.1.1.90 | ADH3 | -
R_ALCD25yi: Aldehyde dehydrogenase  2 phenylethanol  NADP | H + Nicotinamide adenine dinucleotide phosphate reduced + Phenylacetaldehyde => 2_phenylethanol + Nicotinamide adenine dinucleotide phosphate | cytosol | 1.1.1, 1.1.1.21 | ADH6 or CSG2 | -
R_ALCD26xi: Aldehyde dehydrogenase  tryptophol  NAD | H + Indole 3 acetaldehyde + Nicotinamide adenine dinucleotide reduced => Indole 3 ethanol + Nicotinamide adenine dinucleotide | cytosol | 1.1.1.190 | ADH4 or SFA1 or ADH2 or ADH5 or ADH1 | -
R_ALCD26xim: Aldehyde dehydrogenase  tryptophol  NAD   mitochondrial | H + Indole 3 acetaldehyde + Nicotinamide adenine dinucleotide reduced => Indole 3 ethanol + Nicotinamide adenine dinucleotide | mitochondrion | 1.1.1.190 | ADH3 | -
R_ACHLE3: Ethyl acetate hydrolyzing esterase | Acetic_ester + H2O => Acetate + Ethanol + H | cytosol | - | IAH1 | -
R_OHACT1: Alcohol Acetyltransferase  ethanol | Acetyl_CoA + Ethanol => Acetic_ester + Coenzyme_A | cytosol | - | ATF1 or ATF2 | -